AGORA2 Enterococcus faecalis D32: genome-scale metabolic model of Enterococcus faecalis D32 (version 2.01)
AGORA2 reconstructs the metabolism of human-associated microbes: drafts from KBase/ModelSEED refined with the DEMETER pipeline (Heinken et al. 2023, PMID 36658342).

The model has 1546 reactions, 1490 metabolites and 1139 genes. Metabolites by compartment: cytosol 1316, extracellular space 174.

Subsystems (reactions, genes):
- Exchange/demand reaction: 188, 132
- Transport, extracellular: 172, 191
- Glycerophospholipid metabolism: 169, 58
- Fatty acid synthesis: 117, 7
- Nucleotide interconversion: 70, 55
- Cell wall biosynthesis: 51, 44
- Xenobiotics metabolism: 38, 31
- Glycolysis/gluconeogenesis: 35, 68
- Folate metabolism: 27, 30
- Ubiquinone and other terpenoid-quinone biosynthesis: 25, 13
- Arginine and proline metabolism: 24, 40
- Pentose phosphate pathway: 24, 33
- Pyruvate metabolism: 23, 45
- Purine catabolism: 22, 31
- Pyrimidine synthesis: 22, 18
- Fructose and mannose metabolism: 20, 33
- Starch and sucrose metabolism: 20, 20
- Methionine and cysteine metabolism: 19, 30
- Valine, leucine, and isoleucine metabolism: 18, 12
- Peptide metabolism: 18, 2
- Flavonoid, isoflavonoid, and polyphenol metabolism: 17, 15
- Pentose and glucuronate interconversions: 16, 21
- Reactions with no subsystem: 16, 18
- Pyrimidine catabolism: 15, 21
- Aminosugar metabolism: 14, 27
- Glycine, serine, alanine, and threonine metabolism: 14, 18
- Miscellaneous: 13, 25
- Phenylalanine metabolism: 13, 16
- NAD metabolism: 13, 15
- Galactose metabolism: 12, 25
- Vitamin B12 metabolism: 12, 2
- Lysine metabolism: 11, 14
- Fatty acid oxidation: 11, 11
- Purine synthesis: 11, 14
- Terpenoid backbone biosynthesis: 11, 13
- CoA synthesis: 10, 12
- Thiamine metabolism: 10, 19
- Propanoate metabolism: 9, 15
- Glutamate metabolism: 9, 12
- Tyrosine metabolism: 7, 12
- Vitamin B6 metabolism: 7, 10
- Plant polysaccharide degradation: 7, 7
- Alanine and aspartate metabolism: 7, 8
- Heme synthesis: 7, 2
- Squalene and cholesterol synthesis: 7, 15
- Tryptophan metabolism: 6, 6
- Sulfur metabolism: 6, 14
- Sphingolipid metabolism: 6, 10
- Drug metabolism: 6, 7
- Glutathione metabolism: 6, 8
- Urea cycle: 6, 12
- Vitamin B2 metabolism: 6, 10
- Bile acid metabolism: 6, 12
- Glyoxylate and dicarboxylate metabolism: 5, 5
- Beta-alanine metabolism: 5, 10
- N-glycan degradation: 5, 9
- Vitamin A metabolism: 5, 8
- Citric acid cycle: 5, 8
- O-glycan degradation: 5, 6
- Inositol phosphate metabolism: 5, 7
- Selenoamino acid metabolism: 5, 8
- Nucleotide salvage pathway: 4, 8
- Nucleotide sugar metabolism: 4, 12
- Cholesterol metabolism: 4, 5
- Histidine metabolism: 4, 4
- Benzoate degradation: 3, 2
- Zeatin biosynthesis: 3, 3
- Butanoate metabolism: 3, 4
- Biotin metabolism: 3, 7
- ROS detoxification: 3, 7
- Others: 3, 6
- Chlorocyclohexane and chlorobenzene degradation: 2, 1
- Cyanoamino acid metabolism: 2, 3
- Tropane, piperidine and pyridine alkaloid biosynthesis: 2, 1
- Ascorbate and aldarate metabolism: 2, 5
- Atrazine degradation: 2, 4
- C5-branched dibasic acid metabolism: 2, 3
- Vitamin C metabolism: 2, 1
- Geraniol degradation: 2, 4
- tRNA Charging: 2, 1
- Lipopolysaccharide biosynthesis: 2, 3
- Histone phosphorylation: 2, 4
- Limonene and pinene degradation: 2, 2
- Unassigned: 2, 9
- Taurine and hypotaurine metabolism: 2, 2
- Carbon fixation pathways in prokaryotes: 1, 1
- Aminobenzoate degradation: 1, 3
- Caffeine metabolism: 1, 1
- Toluene degradation: 1, 1
- Nicotine degradation: 1, 1
- Tetrahydrobiopterin metabolism: 1, 1
- Xylene degradation: 1, 1
- Glycosphingolipid metabolism: 1, 3
- Biosynthesis of siderophore group nonribosomal peptides: 1, 2
- Primary amine metabolism: 1, 2
- Chloroalkane and chloroalkene degradation: 1, 1
- Oxidative phosphorylation: 1, 2
- Lipoate metabolism: 1, 2
- CoA catabolism: 1, 1
- Bile acid synthesis: 1, 4